One subsystem of AGORA2 Actinomyces sp ICM47, a genome-scale metabolic model of Actinomyces sp ICM47, version 2.01: 3 reactions and 3 genes.

reaction | equation | compartment | EC | gene rule | PMID
Arogenate dehydrogenase (NAD+) | L-Arogenate + NAD+ <-> CO2 + NADH + L-tyrosine | cytosol | 1.3.1.43 | HMPREF1136_RS08640 | -
Arogenate dehydrogenase (NADP+) | L-Arogenate + NADP+ <-> CO2 + NADPH + L-tyrosine | cytosol | 1.3.1.78 | HMPREF1136_RS08640 | -
Tyrosine Transaminase | 2-Oxoglutarate + L-tyrosine <-> 3-(4-hydroxyphenyl)pyruvate + L-glutamate | cytosol | 2.6.1.1, 2.6.1.5, 2.6.1.57, 2.6.1.9 | HMPREF1136_RS07535 or (HMPREF1136_RS01735 and unknown gene) | -

Genes: HMPREF1136_RS08640, HMPREF1136_RS07535, HMPREF1136_RS01735

Subsystem: Tyrosine metabolism